One subsystem of AGORA2 Escherichia coli FVEC1302, a genome-scale metabolic model of Escherichia coli FVEC1302, version 2.01: 3 reactions and 2 genes.

- 6,7-dihydrobiopterin + H+ + NADH → NAD+ + 5,6,7,8-tetrahydrobiopterin in the cytosol. 6, 7-Dihydropteridine Reductase (EC 1.5.1.34), encoded by ECFG_RS18740. MetaNetX MNXR97436.
- GTP + H2O → 7,8-dihydroneopterin 3-triphosphate(4-) + Formate + H+ in the cytosol. GTP Cyclohydrolase I (EC 3.5.4.16), encoded by 656379.3.2686_1.peg. Rhea 17476; KEGG R00424; MetaNetX MNXR100453.
- 6,7-dihydrobiopterin + H+ + NADPH → NADP+ + 5,6,7,8-tetrahydrobiopterin in the cytosol. NADPH:6, 7-Dihydropteridine Oxidoreductase Ec:1.5.1.34, encoded by ECFG_RS18740. MetaNetX MNXR105334.

Genes: ECFG_RS18740, 656379.3.2686_1.peg

Subsystem: Tetrahydrobiopterin metabolism